# Diglyceride lipase

Organism: not recorded

## Reactions catalysed
1,2-Diglyceride + Water => 2-Acylglycerol + Fatty Acid + Hydrogen Ion
DG(16:0/16:0/0:0) + Water => MG1(0:0/16:0/0:0) + Hydrogen Ion + FA2
DG(18:0/18:1(9Z)/0:0) + Water => MG(0:0/18:1(9Z)/0:0) + Hydrogen Ion + Stearic acid
DG(18:0/18:1(11Z)/0:0) + Water => MG(0:0/18:1(11Z)/0:0) + Hydrogen Ion + Stearic acid
DG(16:0/16:0/0:0) + Water => MG(0:0/16:0/0:0) + Hydrogen Ion + Palmitic acid
DG(16:0/18:1(9Z)/0:0) + Water => MG(0:0/18:1(9Z)/0:0) + Hydrogen Ion + Palmitic acid
DG(16:0/18:1(11Z)/0:0) + Water => MG(0:0/18:1(11Z)/0:0) + Hydrogen Ion + Palmitic acid
DG(16:0/18:2(9Z,12Z)/0:0) + Water => MG(0:0/18:2(9Z,12Z)/0:0) + Hydrogen Ion + Palmitic acid
DG(16:0/18:3(6Z,9Z,12Z)/0:0) + Water => MG(0:0/18:3(6Z,9Z,12Z)/0:0) + Hydrogen Ion + Palmitic acid
DG(16:0/18:3(9Z,12Z,15Z)/0:0) + Water => MG(0:0/18:3(9Z,12Z,15Z)/0:0) + Hydrogen Ion + Palmitic acid
DG(16:0/20:0/0:0) + Water => MG(0:0/20:0/0:0) + Hydrogen Ion + Palmitic acid
DG(18:0/18:2(9Z,12Z)/0:0) + Water => MG(0:0/18:2(9Z,12Z)/0:0) + Hydrogen Ion + Stearic acid
DG(18:0/18:3(6Z,9Z,12Z)/0:0) + Water => MG(0:0/18:3(6Z,9Z,12Z)/0:0) + Hydrogen Ion + Stearic acid
DG(18:0/18:3(9Z,12Z,15Z)/0:0) + Water => MG(0:0/18:3(9Z,12Z,15Z)/0:0) + Hydrogen Ion + Stearic acid
DG(18:1(9Z)/18:2(9Z,12Z)/0:0) + Water => MG(0:0/18:2(9Z,12Z)/0:0) + Hydrogen Ion + Oleic acid
DG(18:1(11Z)/18:2(9Z,12Z)/0:0) + Water => MG(0:0/18:2(9Z,12Z)/0:0) + Hydrogen Ion + cis-Vaccenic acid
DG(18:1(9Z)/18:3(6Z,9Z,12Z)/0:0) + Water => MG(0:0/18:3(6Z,9Z,12Z)/0:0) + Hydrogen Ion + Oleic acid
DG(18:1(9Z)/18:3(9Z,12Z,15Z)/0:0) + Water => MG(0:0/18:3(9Z,12Z,15Z)/0:0) + Hydrogen Ion + Oleic acid
DG(18:1(11Z)/18:3(6Z,9Z,12Z)/0:0) + Water => MG(0:0/18:3(6Z,9Z,12Z)/0:0) + Hydrogen Ion + cis-Vaccenic acid
DG(18:1(11Z)/18:3(9Z,12Z,15Z)/0:0) + Water => MG(0:0/18:3(9Z,12Z,15Z)/0:0) + Hydrogen Ion + cis-Vaccenic acid
DG(18:1(9Z)/20:0/0:0) + Water => MG(0:0/20:0/0:0) + Hydrogen Ion + Oleic acid
DG(18:1(11Z)/20:0/0:0) + Water => MG(0:0/20:0/0:0) + Hydrogen Ion + cis-Vaccenic acid
DG(18:1(9Z)/20:1(11Z)/0:0) + Water => MG(0:0/20:1(11Z)/0:0) + Hydrogen Ion + Oleic acid
DG(18:1(9Z)/20:1(13Z)/0:0) + Water => MG(0:0/20:1(13Z)/0:0) + Hydrogen Ion + Oleic acid
DG(18:1(11Z)/20:1(11Z)/0:0) + Water => MG(0:0/20:1(11Z)/0:0) + Hydrogen Ion + cis-Vaccenic acid
DG(18:1(11Z)/20:1(13Z)/0:0) + Water => MG(0:0/20:1(13Z)/0:0) + Hydrogen Ion + cis-Vaccenic acid
DG(18:2(9Z,12Z)/16:0/0:0) + Water => MG(0:0/16:0/0:0) + Hydrogen Ion + Linoleic acid
DG(18:2(9Z,12Z)/18:2(9Z,12Z)/0:0) + Water => MG(0:0/18:2(9Z,12Z)/0:0) + Hydrogen Ion + Linoleic acid
DG(18:2(9Z,12Z)/18:3(6Z,9Z,12Z)/0:0) + Water => MG(0:0/18:3(6Z,9Z,12Z)/0:0) + Hydrogen Ion + Linoleic acid
DG(18:2(9Z,12Z)/18:3(9Z,12Z,15Z)/0:0) + Water => MG(0:0/18:3(9Z,12Z,15Z)/0:0) + Hydrogen Ion + Linoleic acid
DG(18:2(9Z,12Z)/20:0/0:0) + Water => MG(0:0/20:0/0:0) + Hydrogen Ion + Linoleic acid
DG(18:2(9Z,12Z)/20:1(11Z)/0:0) + Water => MG(0:0/20:1(11Z)/0:0) + Hydrogen Ion + Linoleic acid
DG(18:2(9Z,12Z)/20:1(13Z)/0:0) + Water => MG(0:0/20:1(13Z)/0:0) + Hydrogen Ion + Linoleic acid
DG(18:2(9Z,12Z)/22:0/0:0) + Water => MG(0:0/22:0/0:0) + Hydrogen Ion + Linoleic acid
DG(18:3(6Z,9Z,12Z)/18:1(9Z)/0:0) + Water => MG(0:0/18:1(9Z)/0:0) + Hydrogen Ion + γ-Linolenic acid
DG(18:3(6Z,9Z,12Z)/18:1(11Z)/0:0) + Water => MG(0:0/18:1(11Z)/0:0) + Hydrogen Ion + γ-Linolenic acid
DG(18:3(6Z,9Z,12Z)/18:2(9Z,12Z)/0:0) + Water => MG(0:0/18:2(9Z,12Z)/0:0) + Hydrogen Ion + γ-Linolenic acid
DG(18:3(9Z,12Z,15Z)/18:2(9Z,12Z)/0:0) + Water => MG(0:0/18:2(9Z,12Z)/0:0) + Hydrogen Ion + α-Linolenic acid
DG(18:3(6Z,9Z,12Z)/18:3(6Z,9Z,12Z)/0:0) + Water => MG(0:0/18:3(6Z,9Z,12Z)/0:0) + Hydrogen Ion + γ-Linolenic acid
DG(18:3(6Z,9Z,12Z)/18:3(9Z,12Z,15Z)/0:0) + Water => MG(0:0/18:3(9Z,12Z,15Z)/0:0) + Hydrogen Ion + γ-Linolenic acid
DG(18:3(9Z,12Z,15Z)/18:3(6Z,9Z,12Z)/0:0) + Water => MG(0:0/18:3(6Z,9Z,12Z)/0:0) + Hydrogen Ion + α-Linolenic acid
DG(18:3(9Z,12Z,15Z)/18:3(9Z,12Z,15Z)/0:0) + Water => MG(0:0/18:3(9Z,12Z,15Z)/0:0) + Hydrogen Ion + α-Linolenic acid
DG(18:3(6Z,9Z,12Z)/20:0/0:0) + Water => MG(0:0/20:0/0:0) + Hydrogen Ion + γ-Linolenic acid
DG(18:3(9Z,12Z,15Z)/20:0/0:0) + Water => MG(0:0/20:0/0:0) + Hydrogen Ion + α-Linolenic acid
DG(18:3(6Z,9Z,12Z)/20:1(11Z)/0:0) + Water => MG(0:0/20:1(11Z)/0:0) + Hydrogen Ion + γ-Linolenic acid
DG(18:3(6Z,9Z,12Z)/20:1(13Z)/0:0) + Water => MG(0:0/20:1(13Z)/0:0) + Hydrogen Ion + γ-Linolenic acid
DG(18:3(9Z,12Z,15Z)/20:1(11Z)/0:0) + Water => MG(0:0/20:1(11Z)/0:0) + Hydrogen Ion + α-Linolenic acid
DG(18:3(9Z,12Z,15Z)/20:1(13Z)/0:0) + Water => MG(0:0/20:1(13Z)/0:0) + Hydrogen Ion + α-Linolenic acid
DG(20:0/18:2(9Z,12Z)/0:0) + Water => MG(0:0/18:2(9Z,12Z)/0:0) + Hydrogen Ion + Arachidic acid
DG(20:0/18:3(6Z,9Z,12Z)/0:0) + Water => MG(0:0/18:3(6Z,9Z,12Z)/0:0) + Hydrogen Ion + Arachidic acid
DG(20:0/18:3(9Z,12Z,15Z)/0:0) + Water => MG(0:0/18:3(9Z,12Z,15Z)/0:0) + Hydrogen Ion + Arachidic acid
DG(20:1(11Z)/18:1(9Z)/0:0) + Water => MG(0:0/18:1(9Z)/0:0) + Hydrogen Ion + 11Z-Eicosenoic acid
DG(20:1(11Z)/18:1(11Z)/0:0) + Water => MG(0:0/18:1(11Z)/0:0) + Hydrogen Ion + 11Z-Eicosenoic acid
DG(20:1(13Z)/18:1(9Z)/0:0) + Water => MG(0:0/18:1(9Z)/0:0) + Hydrogen Ion + Paullinic acid
DG(20:1(13Z)/18:1(11Z)/0:0) + Water => MG(0:0/18:1(11Z)/0:0) + Hydrogen Ion + Paullinic acid
DG(20:1(11Z)/18:2(9Z,12Z)/0:0) + Water => MG(0:0/18:2(9Z,12Z)/0:0) + Hydrogen Ion + 11Z-Eicosenoic acid
DG(20:1(13Z)/18:2(9Z,12Z)/0:0) + Water => MG(0:0/18:2(9Z,12Z)/0:0) + Hydrogen Ion + Paullinic acid
DG(20:1(11Z)/18:3(6Z,9Z,12Z)/0:0) + Water => MG(0:0/18:3(6Z,9Z,12Z)/0:0) + Hydrogen Ion + 11Z-Eicosenoic acid
DG(20:1(11Z)/18:3(9Z,12Z,15Z)/0:0) + Water => MG(0:0/18:3(9Z,12Z,15Z)/0:0) + Hydrogen Ion + 11Z-Eicosenoic acid
DG(20:1(13Z)/18:3(6Z,9Z,12Z)/0:0) + Water => MG(0:0/18:3(6Z,9Z,12Z)/0:0) + Hydrogen Ion + Paullinic acid
DG(20:1(13Z)/18:3(9Z,12Z,15Z)/0:0) + Water => MG(0:0/18:3(9Z,12Z,15Z)/0:0) + Hydrogen Ion + Paullinic acid
DG(20:1(11Z)/20:1(11Z)/0:0) + Water => MG(0:0/20:1(11Z)/0:0) + Hydrogen Ion + 11Z-Eicosenoic acid
DG(20:1(11Z)/20:1(13Z)/0:0) + Water => MG(0:0/20:1(13Z)/0:0) + Hydrogen Ion + 11Z-Eicosenoic acid
DG(20:1(13Z)/20:1(11Z)/0:0) + Water => MG(0:0/20:1(11Z)/0:0) + Hydrogen Ion + Paullinic acid
DG(20:1(13Z)/20:1(13Z)/0:0) + Water => MG(0:0/20:1(13Z)/0:0) + Hydrogen Ion + Paullinic acid
DG(22:0/18:2(9Z,12Z)/0:0) + Water => MG(0:0/18:2(9Z,12Z)/0:0) + Hydrogen Ion + Behenic acid
DG(18:3(9Z,12Z,15Z)/18:1(9Z)/0:0) + Water => MG(0:0/18:1(9Z)/0:0) + Hydrogen Ion + α-Linolenic acid
DG(18:3(9Z,12Z,15Z)/18:1(11Z)/0:0) + Water => MG(0:0/18:1(11Z)/0:0) + Hydrogen Ion + α-Linolenic acid
DG(16:0/18:0/0:0) + Water => MG(0:0/18:0/0:0) + Hydrogen Ion + Palmitic acid
DG(16:0/20:1(11Z)/0:0) + Water => MG(0:0/20:1(11Z)/0:0) + Hydrogen Ion + Palmitic acid
DG(16:0/20:1(13Z)/0:0) + Water => MG(0:0/20:1(13Z)/0:0) + Hydrogen Ion + Palmitic acid
DG(16:0/22:0/0:0) + Water => MG(0:0/22:0/0:0) + Hydrogen Ion + Palmitic acid
DG(16:0/22:1(13Z)/0:0) + Water => MG(0:0/22:1(13Z)/0:0) + Hydrogen Ion + Palmitic acid
DG(18:0/16:0/0:0) + Water => MG(0:0/16:0/0:0) + Hydrogen Ion + Stearic acid
DG(18:0/18:0/0:0) + Water => MG(0:0/18:0/0:0) + Hydrogen Ion + Stearic acid
DG(18:0/20:0/0:0) + Water => MG(0:0/20:0/0:0) + Hydrogen Ion + Stearic acid
DG(18:0/20:1(11Z)/0:0) + Water => MG(0:0/20:1(11Z)/0:0) + Hydrogen Ion + Stearic acid
DG(18:0/20:1(13Z)/0:0) + Water => MG(0:0/20:1(13Z)/0:0) + Hydrogen Ion + Stearic acid
DG(18:0/22:0/0:0) + Water => MG(0:0/22:0/0:0) + Hydrogen Ion + Stearic acid
DG(18:0/22:1(13Z)/0:0) + Water => MG(0:0/22:1(13Z)/0:0) + Hydrogen Ion + Stearic acid
DG(18:1(9Z)/16:0/0:0) + Water => MG(0:0/16:0/0:0) + Hydrogen Ion + Oleic acid
DG(18:1(9Z)/18:0/0:0) + Water => MG(0:0/18:0/0:0) + Hydrogen Ion + Oleic acid
DG(18:1(9Z)/18:1(9Z)/0:0) + Water => MG(0:0/18:1(9Z)/0:0) + Hydrogen Ion + Oleic acid
DG(18:1(9Z)/18:1(11Z)/0:0) + Water => MG(0:0/18:1(11Z)/0:0) + Hydrogen Ion + Oleic acid
DG(18:1(9Z)/22:0/0:0) + Water => MG(0:0/22:0/0:0) + Hydrogen Ion + Oleic acid
DG(18:1(9Z)/22:1(13Z)/0:0) + Water => MG(0:0/22:1(13Z)/0:0) + Hydrogen Ion + Oleic acid
DG(18:1(11Z)/16:0/0:0) + Water => MG(0:0/16:0/0:0) + Hydrogen Ion + cis-Vaccenic acid
DG(18:1(11Z)/18:0/0:0) + Water => MG(0:0/18:0/0:0) + Hydrogen Ion + cis-Vaccenic acid
DG(18:1(11Z)/18:1(9Z)/0:0) + Water => MG(0:0/18:1(9Z)/0:0) + Hydrogen Ion + cis-Vaccenic acid
DG(18:1(11Z)/18:1(11Z)/0:0) + Water => MG(0:0/18:1(11Z)/0:0) + Hydrogen Ion + cis-Vaccenic acid
DG(18:1(11Z)/22:0/0:0) + Water => MG(0:0/22:0/0:0) + Hydrogen Ion + cis-Vaccenic acid
DG(18:1(11Z)/22:1(13Z)/0:0) + Water => MG(0:0/22:1(13Z)/0:0) + Hydrogen Ion + cis-Vaccenic acid
DG(18:2(9Z,12Z)/18:0/0:0) + Water => MG(0:0/18:0/0:0) + Hydrogen Ion + Linoleic acid
DG(18:2(9Z,12Z)/18:1(9Z)/0:0) + Water => MG(0:0/18:1(9Z)/0:0) + Hydrogen Ion + Linoleic acid
DG(18:2(9Z,12Z)/18:1(11Z)/0:0) + Water => MG(0:0/18:1(11Z)/0:0) + Hydrogen Ion + Linoleic acid
DG(18:2(9Z,12Z)/22:1(13Z)/0:0) + Water => MG(0:0/22:1(13Z)/0:0) + Hydrogen Ion + Linoleic acid
DG(18:3(6Z,9Z,12Z)/16:0/0:0) + Water => MG(0:0/16:0/0:0) + Hydrogen Ion + γ-Linolenic acid
DG(18:3(6Z,9Z,12Z)/18:0/0:0) + Water => MG(0:0/18:0/0:0) + Hydrogen Ion + γ-Linolenic acid
DG(18:3(6Z,9Z,12Z)/22:0/0:0) + Water => MG(0:0/22:0/0:0) + Hydrogen Ion + γ-Linolenic acid
DG(18:3(6Z,9Z,12Z)/22:1(13Z)/0:0) + Water => MG(0:0/22:1(13Z)/0:0) + Hydrogen Ion + γ-Linolenic acid
DG(18:3(9Z,12Z,15Z)/16:0/0:0) + Water => MG(0:0/16:0/0:0) + Hydrogen Ion + α-Linolenic acid
DG(18:3(9Z,12Z,15Z)/18:0/0:0) + Water => MG(0:0/18:0/0:0) + Hydrogen Ion + α-Linolenic acid
DG(18:3(9Z,12Z,15Z)/22:0/0:0) + Water => MG(0:0/22:0/0:0) + Hydrogen Ion + α-Linolenic acid
DG(18:3(9Z,12Z,15Z)/22:1(13Z)/0:0) + Water => MG(0:0/22:1(13Z)/0:0) + Hydrogen Ion + α-Linolenic acid
DG(20:0/16:0/0:0) + Water => MG(0:0/16:0/0:0) + Hydrogen Ion + Arachidic acid
DG(20:0/18:0/0:0) + Water => MG(0:0/18:0/0:0) + Hydrogen Ion + Arachidic acid
DG(20:0/18:1(9Z)/0:0) + Water => MG(0:0/18:1(9Z)/0:0) + Hydrogen Ion + Arachidic acid
DG(20:0/18:1(11Z)/0:0) + Water => MG(0:0/18:1(11Z)/0:0) + Hydrogen Ion + Arachidic acid
DG(20:0/20:0/0:0) + Water => MG(0:0/20:0/0:0) + Hydrogen Ion + Arachidic acid
DG(20:0/20:1(11Z)/0:0) + Water => MG(0:0/20:1(11Z)/0:0) + Hydrogen Ion + Arachidic acid
DG(20:0/20:1(13Z)/0:0) + Water => MG(0:0/20:1(13Z)/0:0) + Hydrogen Ion + Arachidic acid
DG(20:0/22:0/0:0) + Water => MG(0:0/22:0/0:0) + Hydrogen Ion + Arachidic acid
DG(20:0/22:1(13Z)/0:0) + Water => MG(0:0/22:1(13Z)/0:0) + Hydrogen Ion + Arachidic acid
DG(20:1(11Z)/16:0/0:0) + Water => MG(0:0/16:0/0:0) + Hydrogen Ion + 11Z-Eicosenoic acid
DG(20:1(11Z)/18:0/0:0) + Water => MG(0:0/18:0/0:0) + Hydrogen Ion + 11Z-Eicosenoic acid
DG(20:1(11Z)/20:0/0:0) + Water => MG(0:0/20:0/0:0) + Hydrogen Ion + 11Z-Eicosenoic acid
DG(20:1(11Z)/22:0/0:0) + Water => MG(0:0/22:0/0:0) + Hydrogen Ion + 11Z-Eicosenoic acid
DG(20:1(11Z)/22:1(13Z)/0:0) + Water => MG(0:0/22:1(13Z)/0:0) + Hydrogen Ion + 11Z-Eicosenoic acid
DG(20:1(13Z)/16:0/0:0) + Water => MG(0:0/16:0/0:0) + Hydrogen Ion + Paullinic acid
DG(20:1(13Z)/18:0/0:0) + Water => MG(0:0/18:0/0:0) + Hydrogen Ion + Paullinic acid
DG(20:1(13Z)/20:0/0:0) + Water => MG(0:0/20:0/0:0) + Hydrogen Ion + Paullinic acid
DG(20:1(13Z)/22:0/0:0) + Water => MG(0:0/22:0/0:0) + Hydrogen Ion + Paullinic acid
DG(20:1(13Z)/22:1(13Z)/0:0) + Water => MG(0:0/22:1(13Z)/0:0) + Hydrogen Ion + Paullinic acid
DG(22:0/16:0/0:0) + Water => MG(0:0/16:0/0:0) + Hydrogen Ion + Behenic acid
DG(22:0/18:0/0:0) + Water => MG(0:0/18:0/0:0) + Hydrogen Ion + Behenic acid
DG(22:0/18:1(9Z)/0:0) + Water => MG(0:0/18:1(9Z)/0:0) + Hydrogen Ion + Behenic acid
DG(22:0/18:1(11Z)/0:0) + Water => MG(0:0/18:1(11Z)/0:0) + Hydrogen Ion + Behenic acid
DG(22:0/18:3(6Z,9Z,12Z)/0:0) + Water => MG(0:0/18:3(6Z,9Z,12Z)/0:0) + Hydrogen Ion + Behenic acid
DG(22:0/18:3(9Z,12Z,15Z)/0:0) + Water => MG(0:0/18:3(9Z,12Z,15Z)/0:0) + Hydrogen Ion + Behenic acid
DG(22:0/20:0/0:0) + Water => MG(0:0/20:0/0:0) + Hydrogen Ion + Behenic acid
DG(22:0/20:1(11Z)/0:0) + Water => MG(0:0/20:1(11Z)/0:0) + Hydrogen Ion + Behenic acid
DG(22:0/20:1(13Z)/0:0) + Water => MG(0:0/20:1(13Z)/0:0) + Hydrogen Ion + Behenic acid
DG(22:0/22:0/0:0) + Water => MG(0:0/22:0/0:0) + Hydrogen Ion + Behenic acid
DG(22:0/22:1(13Z)/0:0) + Water => MG(0:0/22:1(13Z)/0:0) + Hydrogen Ion + Behenic acid
DG(22:1(13Z)/16:0/0:0) + Water => MG(0:0/16:0/0:0) + Hydrogen Ion + Erucic acid
DG(22:1(13Z)/18:0/0:0) + Water => MG(0:0/18:0/0:0) + Hydrogen Ion + Erucic acid
DG(22:1(13Z)/18:1(9Z)/0:0) + Water => MG(0:0/18:1(9Z)/0:0) + Hydrogen Ion + Erucic acid
DG(22:1(13Z)/18:1(11Z)/0:0) + Water => MG(0:0/18:1(11Z)/0:0) + Hydrogen Ion + Erucic acid
DG(22:1(13Z)/18:2(9Z,12Z)/0:0) + Water => MG(0:0/18:2(9Z,12Z)/0:0) + Hydrogen Ion + Erucic acid
DG(22:1(13Z)/18:3(6Z,9Z,12Z)/0:0) + Water => MG(0:0/18:3(6Z,9Z,12Z)/0:0) + Hydrogen Ion + Erucic acid
DG(22:1(13Z)/18:3(9Z,12Z,15Z)/0:0) + Water => MG(0:0/18:3(9Z,12Z,15Z)/0:0) + Hydrogen Ion + Erucic acid
DG(22:1(13Z)/20:0/0:0) + Water => MG(0:0/20:0/0:0) + Hydrogen Ion + Erucic acid
DG(22:1(13Z)/20:1(11Z)/0:0) + Water => MG(0:0/20:1(11Z)/0:0) + Hydrogen Ion + Erucic acid
DG(22:1(13Z)/20:1(13Z)/0:0) + Water => MG(0:0/20:1(13Z)/0:0) + Hydrogen Ion + Erucic acid
DG(22:1(13Z)/22:0/0:0) + Water => MG(0:0/22:0/0:0) + Hydrogen Ion + Erucic acid
DG(22:1(13Z)/22:1(13Z)/0:0) + Water => MG(0:0/22:1(13Z)/0:0) + Hydrogen Ion + Erucic acid